Valine, leucine, and isoleucine metabolism in Bacillus sinesaloumensis Marseille P3516
Subsystem of EMBL GEMs Bacillus sinesaloumensis Marseille P3516, a genome-scale metabolic model of Bacillus sinesaloumensis Marseille P3516. It holds 19 reactions and 14 genes.
The model file names no subsystems; reactions are grouped by the subsystem or pathway that their identifiers have in BiGG, VMH, KEGG or MetaCyc, so a group may be only a fragment of its pathway.

- H2O + (S)-3-Hydroxyisobutyryl-CoA → Coenzyme A + H+ + 3-Hydroxy-2-methylpropanoate in the cytosol. 3-hydroxyisobutyryl-CoA hydrolase (EC 3.1.2.4), no gene assigned.
- H+ + 2 Pyruvate → (S)-2-Acetolactate + CO2 in the cytosol. Acetolactate synthase (EC 2.2.1.6), encoded by WP_077618993.1 and WP_077618994.1.
- (R)-2,3-Dihydroxy-3-methylbutanoate + Nicotinamide adenine dinucleotide phosphate ⇌ (S)-2-Acetolactate + H+ + Nicotinamide adenine dinucleotide phosphate - reduced in the cytosol. Ketol-acid reductoisomerase (2,3-dihydroxy-3-methylbutanoate) (EC 1.1.1.86), encoded by WP_077618992.1.
- O2 + 2 Isobutyryl-CoA → 2 H2O + 2 2-Methylprop-2-enoyl-CoA in the cytosol. Acyl CoA dehydrogenase  isobutyryl CoA (EC 1.3.99.2), encoded by WP_077618834.1 or WP_077619186.1 or WP_077619269.1.
- (R)-2,3-Dihydroxy-3-methylbutanoate → 3-Methyl-2-oxobutanoate + H2O in the cytosol. Dihydroxy-acid dehydratase (2,3-dihydroxy-3-methylbutanoate) (EC 4.2.1.9), encoded by WP_077617975.1.
- 3-Methyl-2-oxobutanoate + Acetyl-CoA + H2O → 3-Carboxy-3-hydroxy-4-methylpentanoate + Coenzyme A + H+ in the cytosol. 2-isopropylmalate synthase (EC 2.3.3.13), encoded by WP_077618991.1.
- 2-Isopropylmaleate + H2O ⇌ 3-Carboxy-3-hydroxy-4-methylpentanoate in the cytosol. 2-isopropylmalate hydratase (EC 4.2.1.33), encoded by WP_077618988.1 and WP_077618989.1.
- H2O + Nicotinamide adenine dinucleotide + L-Valine ⇌ 3-Methyl-2-oxobutanoate + H+ + Nicotinamide adenine dinucleotide - reduced + Ammonium in the cytosol. Valine dehydrogenase (EC 1.4.1.23, 1.4.1.9), encoded by WP_077618729.1.
- 2-Oxoglutarate + L-Valine ⇌ 3-Methyl-2-oxobutanoate + L-Glutamate in the cytosol. Valine transaminase (EC 2.6.1.6), encoded by WP_077620480.1.
- 2-Oxoglutarate + L-Isoleucine ⇌ (S)-3-Methyl-2-oxopentanoate + L-Glutamate in the cytosol. Isoleucine transaminase (EC 2.6.1.42), encoded by WP_077620480.1.
- 2-Oxoglutarate + L-Leucine ⇌ 4-Methyl-2-oxopentanoate + L-Glutamate in the cytosol. Leucine transaminase (EC 2.6.1.67), encoded by WP_077620480.1.
- H2O + L-Leucine + Nicotinamide adenine dinucleotide ⇌ 4-Methyl-2-oxopentanoate + H+ + Nicotinamide adenine dinucleotide - reduced + Ammonium in the cytosol. L leucine dehydrogenase (EC 1.4.1.9), encoded by WP_077618729.1.
- 3-Carboxy-2-hydroxy-4-methylpentanoate + Nicotinamide adenine dinucleotide → 3-Carboxy-4-methyl-2-oxopentanoate + H+ + Nicotinamide adenine dinucleotide - reduced in the cytosol. 3-isopropylmalate dehydrogenase (EC 1.1.1.85), encoded by WP_077618990.1.
- 3-Carboxy-4-methyl-2-oxopentanoate + H+ → 4-Methyl-2-oxopentanoate + CO2 in the cytosol. 2-Oxo-4-methyl-3-carboxypentanoate decarboxylation (EC 1.1.1.85), spontaneous (no gene).
- 3-Carboxy-2-hydroxy-4-methylpentanoate ⇌ 2-Isopropylmaleate + H2O in the cytosol. 3-isopropylmalate dehydratase (EC 4.2.1.33), encoded by WP_077618988.1 and WP_077618989.1.
- L-Threonine → 2-Oxobutanoate + Ammonium in the cytosol. L-threonine deaminase (EC 4.3.1.19), encoded by WP_077618504.1.
- 2-Oxobutanoate + H+ + Pyruvate → (S)-2-Aceto-2-hydroxybutanoate + CO2 in the cytosol. 2-aceto-2-hydroxybutanoate synthase (EC 2.2.1.6), encoded by WP_077618993.1 and WP_077618994.1.
- (S)-2-Aceto-2-hydroxybutanoate + H+ + Nicotinamide adenine dinucleotide phosphate - reduced ⇌ (R)-2,3-Dihydroxy-3-methylpentanoate + Nicotinamide adenine dinucleotide phosphate in the cytosol. Ketol-acid reductoisomerase (2-Acetolactate) (EC 1.1.1.86), encoded by WP_077618992.1.
- (R)-2,3-Dihydroxy-3-methylpentanoate → (S)-3-Methyl-2-oxopentanoate + H2O in the cytosol. Dihydroxy-acid dehydratase (2,3-dihydroxy-3-methylpentanoate) (EC 4.2.1.9), encoded by WP_077617975.1.

Genes: WP_077618993.1, WP_077618994.1, WP_077618834.1, WP_077619186.1, WP_077619269.1, WP_077617975.1, WP_077620480.1, WP_077618990.1, WP_077618988.1, WP_077618989.1, WP_077618991.1, WP_077618992.1, WP_077618729.1, WP_077618504.1